Other in an organism or community that the file does not name
Subsystem of iAF987 (SBRG/bigg_models_data), a genome-scale metabolic model of an organism or community that the file does not name. It holds 14 reactions and 17 genes.

- Adenosine 5'-phosphosulfate + Reduced thioredoxin ⇌ AMP + 2 H+ + Sulfite + Oxidized thioredoxin in the cytosol. adenosine 5'-phosphosulfate reductase;, encoded by Gmet_2858.
- arsenate + Reduced thioredoxin → arsenite + H2O + Oxidized thioredoxin in the cytosol. arsenate reductase (thioredoxin) (EC 1.20.4, 1.20.4.1, 1.20.4.4), encoded by Gmet_0521.
- Carbon monoxide + ferredoxin (oxidized form 4:2) + H2O → CO2 + ferredoxin (reduced form 4:2) + 2 H+ in the cytosol. carbon monoxide dehydrogenase / acetyl-CoA synthase 2 (EC 1.2.99.2), encoded by Gmet_1902.
- L-Cysteine + H+ + NADPH → L-Alanine + Hydrogen sulfide + NADP+ in the cytosol. cysteine lyase (nadph), encoded by Gmet_1300.
- S-Adenosyl-L-methionine + Diploptene + 2 Flavodoxin reduced + H+ ⇌ adenosylhopane + 2 flavodoxin semi oxidized + L-Methionine in the cytosol. diploptene adenosyltransferase and reductase, encoded by Gmet_2823.
- 10-Formyltetrahydrofolate + L-Methionyl-tRNA (Met) → N-Formylmethionyl-tRNA + H+ + 5,6,7,8-Tetrahydrofolate in the cytosol. Methionyl-tRNA formyltransferase (EC 2.1.2.9), encoded by Gmet_3339.
- CO2 + H2O ⇌ H+ + Bicarbonate in the cytosol. HCO3 equilibration reaction (EC 4.2.1.1), encoded by Gmet_3517 or Gmet_0774 or Gmet_1242.
- H2O + Diphosphate → H+ + 2 Phosphate in the cytosol. inorganic diphosphatase (EC 3.6.1.1), encoded by Gmet_0503 or Gmet_0880 or Gmet_1419.
- ATP + Diphosphate ⇌ ADP + Inorganic triphosphate in the cytosol. polyphosphate kinase (EC 2.7.4.1), encoded by Gmet_1092 or Gmet_0133.
- H2O + Inorganic triphosphate → H+ + Phosphate + Diphosphate in the cytosol. inorganic triphosphatase (EC 3.6.1.1), encoded by Gmet_0880 or Gmet_0503 or Gmet_1419.
- ATP + Phosphate ⇌ ADP + Diphosphate in the cytosol. polyphosphate kinase (EC 2.7.4.1), encoded by Gmet_0133 or Gmet_1092.
- NADPH + Selenocysteine → L-Alanine + NADP+ + Selenide in the cytosol. selenocysteine lyase (nadph) (EC 4.4.1.16), encoded by Gmet_2006 or Gmet_1300.
- ATP + H2O + Selenide → AMP + Phosphate + Selenophosphate in the cytosol. Selenophosphate synthase (EC 2.7.9.3), encoded by Gmet_2907.
- 2 H+ + 2 Superoxide anion → Hydrogen peroxide + O2 in the cytosol. superoxide dismutase (EC 1.15.1.1), encoded by Gmet_2410.